Proline Biosynthesis in Thermotoga maritima MSB8
Subsystem of Result_T_maritima_iTZ479 (ankueken/SCC), a genome-scale metabolic model of Thermotoga maritima MSB8. It holds 7 reactions and 7 genes.

1. L-erythro-4-Hydroxyglutamate:2-oxoglutarate aminotransferase (EHGLAT), EC 2.6.1.23
   2-Oxoglutarate + L-erythro-4-Hydroxyglutamate => 4-Hydroxy-2-oxoglutarate + L-Glutamate  (cytosol)
   Genes: TM_1698 or TM_1255

2. glutamate 5-kinase (GLU5K), EC 2.7.2.11
   ATP + L-Glutamate => ADP + L-Glutamate 5-phosphate  (cytosol)
   Genes: TM_0294

3. glutamate-5-semialdehyde dehydrogenase (G5SD), EC 1.2.1.41
   L-Glutamate 5-phosphate + H+ + Nicotinamide adenine dinucleotide phosphate - reduced => L-Glutamate 5-semialdehyde + Nicotinamide adenine dinucleotide phosphate + Phosphate  (cytosol)
   Genes: TM_0293

4. L-glutamate 5-semialdehyde dehydratase, reversible (G5SADr)
   L-Glutamate 5-semialdehyde <=> 1-Pyrroline-5-carboxylate + H+ + H2O  (cytosol)
   Genes: S_0001

5. pyrroline-5-carboxylase reductase (NADP) reversible (P5CRyr)
   1-Pyrroline-5-carboxylate + 2 H+ + Nicotinamide adenine dinucleotide phosphate - reduced <=> Nicotinamide adenine dinucleotide phosphate + L-Proline  (cytosol)
   Genes: TM_0578

6. L-hydroxyproline reductase (NADP) (HPROb), EC 1.5.1.12, 1.5.1.2
   L-1-Pyrroline-3-hydroxy-5-carboxylate + 2 H+ + Nicotinamide adenine dinucleotide phosphate - reduced => trans-4-Hydroxy-L-proline + Nicotinamide adenine dinucleotide phosphate  (cytosol)
   Genes: TM_0578

7. ornithine transaminase (ORNTA), EC 2.6.1.13
   2-Oxoglutarate + Ornithine => L-Glutamate + L-Glutamate 5-semialdehyde  (cytosol)
   Genes: TM_1785

Genes: TM_1698, TM_1255, S_0001, TM_0293, TM_0294, TM_0578, TM_1785